A KEGG organism pathway
Organism: Microbacterium caowuchunii (Prokaryotes > Bacteria > Actinomycetota > Microbacterium) (part 1 of 6)
Genes are placed on KEGG's reference pathway by orthology. The organism may not use every step.

[Reaction sequence 1]
1. beta-D-Glucose 6-phosphate <=> D-Glucono-1,5-lactone 6-phosphate. beta-D-Glucose 6-phosphate + NADP+ <=> D-Glucono-1,5-lactone 6-phosphate + NADPH + H+ (R02736, EC 1.1.1.363, 1.1.1.49). Catalysed by glucose-6-phosphate 1-dehydrogenase: F6J84_07270, F6J84_14490. Alternatively: beta-D-Glucose 6-phosphate + NAD+ <=> D-Glucono-1,5-lactone 6-phosphate + NADH + H+ (R10907, EC 1.1.1.363). Catalysed by glucose-6-phosphate 1-dehydrogenase: F6J84_07270, F6J84_14490.
2. D-Glucono-1,5-lactone 6-phosphate <=> 6-Phospho-D-gluconate. D-Glucono-1,5-lactone 6-phosphate + H2O <=> 6-Phospho-D-gluconate (R02035, EC 3.1.1.31). Catalysed by 6-phosphogluconolactonase: pgl (F6J84_07260).
3. 6-Phospho-D-gluconate <=> D-Ribulose 5-phosphate. 6-Phospho-D-gluconate + NADP+ <=> D-Ribulose 5-phosphate + CO2 + NADPH + H+ (R01528, EC 1.1.1.44). Catalysed by 6-phosphogluconate dehydrogenase: gndA (F6J84_05050). Alternatively: 6-Phospho-D-gluconate + NAD+ <=> D-Ribulose 5-phosphate + CO2 + NADH + H+ (R10221, EC 1.1.1.343). Catalysed by 6-phosphogluconate dehydrogenase: gndA.
4. D-Ribulose 5-phosphate <=> D-Xylulose 5-phosphate (R01529, EC 5.1.3.1). Catalysed by ribulose-phosphate 3-epimerase: rpe (F6J84_07805).
5. From the product of step 3: D-Ribulose 5-phosphate <=> D-Ribose 5-phosphate. D-Ribose 5-phosphate <=> D-Ribulose 5-phosphate (R01056, EC 5.3.1.6). Catalysed by ribose 5-phosphate isomerase B: F6J84_07100, F6J84_13145, F6J84_13945.
6. D-Ribose 5-phosphate + D-Xylulose 5-phosphate <=> Sedoheptulose 7-phosphate + D-Glyceraldehyde 3-phosphate. Sedoheptulose 7-phosphate + D-Glyceraldehyde 3-phosphate <=> D-Ribose 5-phosphate + D-Xylulose 5-phosphate (R01641, EC 2.2.1.1). Catalysed by transketolase: F6J84_07285, F6J84_14210, F6J84_14215.
7. Sedoheptulose 7-phosphate + D-Glyceraldehyde 3-phosphate <=> D-Erythrose 4-phosphate + D-Fructose 6-phosphate (R08575, EC 2.2.1.2). Catalysed by transaldolase: tal (F6J84_07280).
8. D-Erythrose 4-phosphate + D-Xylulose 5-phosphate <=> D-Fructose 6-phosphate + D-Glyceraldehyde 3-phosphate. D-Fructose 6-phosphate + D-Glyceraldehyde 3-phosphate <=> D-Erythrose 4-phosphate + D-Xylulose 5-phosphate (R01067, EC 2.2.1.1). Catalysed by transketolase: F6J84_07285, F6J84_14210, F6J84_14215.
9. D-Fructose 6-phosphate <=> alpha-D-Glucose 6-phosphate. alpha-D-Glucose 6-phosphate <=> D-Fructose 6-phosphate (R13199, EC 5.3.1.9). Catalysed by glucose-6-phosphate isomerase: F6J84_05030, F6J84_07275.
10. alpha-D-Glucose 6-phosphate <=> beta-D-Glucose 6-phosphate (R02739, EC 5.3.1.9). Catalysed by glucose-6-phosphate isomerase: F6J84_05030, F6J84_07275.

[Reaction sequence 2]
1. Acetyl-CoA + Oxaloacetate <=> Citrate. Citrate + CoA <=> Acetyl-CoA + H2O + Oxaloacetate (R00351, EC 2.3.3.1, 2.3.3.5). Catalysed by citrate synthase: F6J84_05655; 2-methylcitrate synthase: F6J84_13540.
2. Citrate <=> Isocitrate. Citrate <=> cis-Aconitate + H2O (R01325, EC 4.2.1.3). Catalysed by aconitate hydratase A / 2-methylisocitrate dehydratase: F6J84_08185. Then: Isocitrate <=> cis-Aconitate + H2O (R01900, EC 4.2.1.3). Catalysed by aconitate hydratase A / 2-methylisocitrate dehydratase: F6J84_08185. Alternatively: Citrate <=> Isocitrate (R01324, EC 4.2.1.3). Catalysed by aconitate hydratase A / 2-methylisocitrate dehydratase: F6J84_08185.
3. Isocitrate <=> 2-Oxoglutarate. Isocitrate + NADP+ <=> Oxalosuccinate + NADPH + H+ (R01899, EC 1.1.1.42). Catalysed by isocitrate dehydrogenase: F6J84_11845. Then: Oxalosuccinate <=> 2-Oxoglutarate + CO2 (R00268, EC 1.1.1.42). Catalysed by isocitrate dehydrogenase: F6J84_11845. Alternatively: Isocitrate + NADP+ <=> 2-Oxoglutarate + CO2 + NADPH + H+ (R00267, EC 1.1.1.42). Catalysed by isocitrate dehydrogenase: F6J84_11845.
4. 2-Oxoglutarate + Enzyme N6-(lipoyl)lysine => [Dihydrolipoyllysine-residue succinyltransferase] S-succinyldihydrolipoyllysine. 2-Oxoglutarate + Thiamin diphosphate <=> 3-Carboxy-1-hydroxypropyl-ThPP + CO2 (R00621, EC 1.2.4.2). Catalysed by multifunctional 2-oxoglutarate metabolism enzyme: F6J84_10980. Then: 3-Carboxy-1-hydroxypropyl-ThPP + Enzyme N6-(lipoyl)lysine <=> [Dihydrolipoyllysine-residue succinyltransferase] S-succinyldihydrolipoyllysine + Thiamin diphosphate (R03316, EC 1.2.4.2). Catalysed by multifunctional 2-oxoglutarate metabolism enzyme: F6J84_10980. Alternatively: 2-Oxoglutarate + Enzyme N6-(lipoyl)lysine <=> [Dihydrolipoyllysine-residue succinyltransferase] S-succinyldihydrolipoyllysine + CO2 (R01700, EC 1.2.4.2). Catalysed by multifunctional 2-oxoglutarate metabolism enzyme: F6J84_10980.
5. [Dihydrolipoyllysine-residue succinyltransferase] S-succinyldihydrolipoyllysine => Succinyl-CoA + Enzyme N6-(dihydrolipoyl)lysine. Succinyl-CoA + Enzyme N6-(dihydrolipoyl)lysine <=> CoA + [Dihydrolipoyllysine-residue succinyltransferase] S-succinyldihydrolipoyllysine (R02570, EC 2.3.1.61). Catalysed by multifunctional 2-oxoglutarate metabolism enzyme: F6J84_10980.
6. Enzyme N6-(dihydrolipoyl)lysine <=> Enzyme N6-(lipoyl)lysine. Enzyme N6-(dihydrolipoyl)lysine + NAD+ <=> Enzyme N6-(lipoyl)lysine + NADH + H+ (R07618, EC 1.8.1.4). Catalysed by dihydrolipoyl dehydrogenase: lpdA (F6J84_08275), lpdA (F6J84_09570).
7. Succinyl-CoA <=> Succinate. ATP + Succinate + CoA <=> ADP + Orthophosphate + Succinyl-CoA (R00405, EC 6.2.1.5). Catalysed by succinyl-CoA synthetase alpha subunit: sucD (F6J84_11925); succinyl-CoA synthetase beta subunit: sucC (F6J84_11930).
8. Succinate <=> Fumarate. Quinone + Succinate <=> Hydroquinone + Fumarate (R02164, EC 1.3.5.1). Catalysed by succinate dehydrogenase flavoprotein subunit: F6J84_11620; succinate dehydrogenase iron-sulfur subunit: F6J84_11625; succinate dehydrogenase cytochrome b subunit: sdhC (F6J84_11610); succinate dehydrogenase membrane anchor subunit: F6J84_11615.
9. Fumarate <=> (S)-Malate. (S)-Malate <=> Fumarate + H2O (R01082, EC 4.2.1.2). Catalysed by fumarate hydratase, class II: F6J84_05245.
10. (S)-Malate <=> Oxaloacetate. (S)-Malate + Quinone <=> Oxaloacetate + Hydroquinone (R00361, EC 1.1.5.4). Catalysed by malate dehydrogenase (quinone): mqo (F6J84_03735).

[Reaction sequence 3]
1. Pyruvate <=> (S)-2-Acetolactate. (S)-2-Acetolactate + CO2 <=> 2 Pyruvate (R00226, EC 2.2.1.6). Catalysed by acetolactate synthase I/II/III large subunit: F6J84_06315, F6J84_11765; acetolactate synthase I/III small subunit: ilvN (F6J84_06320).
2. (S)-2-Acetolactate <=> 3-Hydroxy-3-methyl-2-oxobutanoic acid (R05071, EC 1.1.1.86). Catalysed by ketol-acid reductoisomerase: ilvC (F6J84_06325).
3. 3-Hydroxy-3-methyl-2-oxobutanoic acid => (R)-2,3-Dihydroxy-3-methylbutanoate. (R)-2,3-Dihydroxy-3-methylbutanoate + NADP+ <=> 3-Hydroxy-3-methyl-2-oxobutanoic acid + NADPH + H+ (R04440, EC 1.1.1.86). Catalysed by ketol-acid reductoisomerase: ilvC.
Alternative to steps 2-3: (S)-2-Acetolactate => (R)-2,3-Dihydroxy-3-methylbutanoate. (R)-2,3-Dihydroxy-3-methylbutanoate + NADP+ <=> (S)-2-Acetolactate + NADPH + H+ (R04439, EC 1.1.1.86). Catalysed by ketol-acid reductoisomerase: ilvC.
4. (R)-2,3-Dihydroxy-3-methylbutanoate <=> 3-Methyl-2-oxobutanoic acid. (R)-2,3-Dihydroxy-3-methylbutanoate <=> 3-Methyl-2-oxobutanoic acid + H2O (R04441, EC 4.2.1.9). Catalysed by dihydroxy-acid dehydratase: ilvD (F6J84_06310), F6J84_13300.
5. 3-Methyl-2-oxobutanoic acid <=> L-Valine. L-Valine + 2-Oxoglutarate <=> 3-Methyl-2-oxobutanoic acid + L-Glutamate (R01214, EC 2.6.1.42). Catalysed by branched-chain amino acid aminotransferase: F6J84_06360.
6. New starting compound: 2-Oxobutanoate <=> (S)-2-Aceto-2-hydroxybutanoate. Pyruvate + 2-Oxobutanoate <=> (S)-2-Aceto-2-hydroxybutanoate + CO2 (R08648, EC 2.2.1.6). Catalysed by acetolactate synthase I/II/III large subunit: F6J84_06315, F6J84_11765; acetolactate synthase I/III small subunit: ilvN.
7. (S)-2-Aceto-2-hydroxybutanoate <=> (R)-3-Hydroxy-3-methyl-2-oxopentanoate (R05069, EC 1.1.1.86). Catalysed by ketol-acid reductoisomerase: ilvC.
8. (R)-3-Hydroxy-3-methyl-2-oxopentanoate => (R)-2,3-Dihydroxy-3-methylpentanoate. (R)-2,3-Dihydroxy-3-methylpentanoate + NADP+ <=> (R)-3-Hydroxy-3-methyl-2-oxopentanoate + NADPH + H+ (R05068, EC 1.1.1.86). Catalysed by ketol-acid reductoisomerase: ilvC.
9. (R)-2,3-Dihydroxy-3-methylpentanoate <=> (S)-3-Methyl-2-oxopentanoic acid. (R)-2,3-Dihydroxy-3-methylpentanoate <=> (S)-3-Methyl-2-oxopentanoic acid + H2O (R05070, EC 4.2.1.9). Catalysed by dihydroxy-acid dehydratase: ilvD, F6J84_13300.
10. (S)-3-Methyl-2-oxopentanoic acid <=> L-Isoleucine. L-Isoleucine + 2-Oxoglutarate <=> (S)-3-Methyl-2-oxopentanoic acid + L-Glutamate (R02199, EC 2.6.1.42). Catalysed by branched-chain amino acid aminotransferase: F6J84_06360.

[Reaction sequence 4]
1. 5-Phospho-alpha-D-ribose 1-diphosphate + L-Glutamine <=> 5-Phosphoribosylamine. 5-Phosphoribosylamine + Diphosphate + L-Glutamate <=> L-Glutamine + 5-Phospho-alpha-D-ribose 1-diphosphate + H2O (R01072, EC 2.4.2.14). Catalysed by amidophosphoribosyltransferase: purF (F6J84_00625).
2. 5-Phosphoribosylamine <=> 5'-Phosphoribosylglycinamide. ATP + 5-Phosphoribosylamine + Glycine <=> ADP + Orthophosphate + 5'-Phosphoribosylglycinamide (R04144, EC 6.3.4.13). Catalysed by phosphoribosylamine---glycine ligase: purD (F6J84_00570).
3. 5'-Phosphoribosylglycinamide <=> 5'-Phosphoribosyl-N-formylglycinamide. 10-Formyltetrahydrofolate + 5'-Phosphoribosylglycinamide <=> Tetrahydrofolate + 5'-Phosphoribosyl-N-formylglycinamide (R04325, EC 2.1.2.2). Catalysed by phosphoribosylglycinamide formyltransferase 1: F6J84_11905.
4. 5'-Phosphoribosyl-N-formylglycinamide <=> 2-(Formamido)-N1-(5'-phosphoribosyl)acetamidine. ATP + 5'-Phosphoribosyl-N-formylglycinamide + L-Glutamine + H2O <=> ADP + Orthophosphate + 2-(Formamido)-N1-(5'-phosphoribosyl)acetamidine + L-Glutamate (R04463, EC 6.3.5.3). Catalysed by phosphoribosylformylglycinamidine synthase subunit PurS: purS (F6J84_00535); phosphoribosylformylglycinamidine synthase subunit PurQ / glutaminase: purQ (F6J84_00530); phosphoribosylformylglycinamidine synthase subunit PurL: purL (F6J84_00310).
5. 2-(Formamido)-N1-(5'-phosphoribosyl)acetamidine <=> Aminoimidazole ribotide. ATP + 2-(Formamido)-N1-(5'-phosphoribosyl)acetamidine <=> ADP + Orthophosphate + Aminoimidazole ribotide (R04208, EC 6.3.3.1). Catalysed by phosphoribosylformylglycinamidine cyclo-ligase: F6J84_00620.
6. Aminoimidazole ribotide <=> 5-Carboxyamino-1-(5-phospho-D-ribosyl)imidazole. ATP + Aminoimidazole ribotide + HCO3- <=> ADP + Orthophosphate + 5-Carboxyamino-1-(5-phospho-D-ribosyl)imidazole (R07404, EC 6.3.4.18). Catalysed by 5-(carboxyamino)imidazole ribonucleotide synthase: F6J84_11430.
7. 5-Carboxyamino-1-(5-phospho-D-ribosyl)imidazole <=> 1-(5-Phospho-D-ribosyl)-5-amino-4-imidazolecarboxylate (R07405, EC 5.4.99.18). Catalysed by 5-(carboxyamino)imidazole ribonucleotide mutase: purE (F6J84_11425).
8. 1-(5-Phospho-D-ribosyl)-5-amino-4-imidazolecarboxylate <=> 1-(5'-Phosphoribosyl)-5-amino-4-(N-succinocarboxamide)-imidazole. ATP + 1-(5-Phospho-D-ribosyl)-5-amino-4-imidazolecarboxylate + L-Aspartate <=> ADP + Orthophosphate + 1-(5'-Phosphoribosyl)-5-amino-4-(N-succinocarboxamide)-imidazole (R04591, EC 6.3.2.6). Catalysed by phosphoribosylaminoimidazole-succinocarboxamide synthase: F6J84_00555.
9. 1-(5'-Phosphoribosyl)-5-amino-4-(N-succinocarboxamide)-imidazole <=> 1-(5'-Phosphoribosyl)-5-amino-4-imidazolecarboxamide. 1-(5'-Phosphoribosyl)-5-amino-4-(N-succinocarboxamide)-imidazole <=> Fumarate + 1-(5'-Phosphoribosyl)-5-amino-4-imidazolecarboxamide (R04559, EC 4.3.2.2). Catalysed by adenylosuccinate lyase: purB (F6J84_15130).
10. 1-(5'-Phosphoribosyl)-5-amino-4-imidazolecarboxamide <=> 1-(5'-Phosphoribosyl)-5-formamido-4-imidazolecarboxamide. 10-Formyltetrahydrofolate + 1-(5'-Phosphoribosyl)-5-amino-4-imidazolecarboxamide <=> Tetrahydrofolate + 1-(5'-Phosphoribosyl)-5-formamido-4-imidazolecarboxamide (R04560, EC 2.1.2.3). Catalysed by phosphoribosylaminoimidazolecarboxamide formyltransferase / IMP cyclohydrolase: purH (F6J84_11900).
11. 1-(5'-Phosphoribosyl)-5-formamido-4-imidazolecarboxamide <=> IMP. IMP + H2O <=> 1-(5'-Phosphoribosyl)-5-formamido-4-imidazolecarboxamide (R01127, EC 3.5.4.10). Catalysed by phosphoribosylaminoimidazolecarboxamide formyltransferase / IMP cyclohydrolase: purH.

[Reaction sequence 5]
1. alpha-D-Glucose <=> alpha-D-Glucose 6-phosphate. ATP + alpha-D-Glucose <=> ADP + alpha-D-Glucose 6-phosphate (R01786, EC 2.7.1.2). Catalysed by glucokinase: F6J84_09520. Alternatively: Polyphosphate + alpha-D-Glucose <=> Polyphosphate + alpha-D-Glucose 6-phosphate (R02189, EC 2.7.1.63). Catalysed by polyphosphate glucokinase: F6J84_08345.
2. alpha-D-Glucose 6-phosphate <=> D-Fructose 6-phosphate. Reaction R13199 (F6J84_05030, F6J84_07275), as in step 9 of reaction sequence 1.
3. D-Fructose 6-phosphate <=> D-Fructose 1,6-bisphosphate. ATP + D-Fructose 6-phosphate <=> ADP + D-Fructose 1,6-bisphosphate (R00756, EC 2.7.1.11). Catalysed by ATP-dependent phosphofructokinase / diphosphate-dependent phosphofructokinase: F6J84_10470.
4. D-Fructose 1,6-bisphosphate <=> Glycerone phosphate + D-Glyceraldehyde 3-phosphate (R01068, EC 4.1.2.13). Catalysed by fructose-bisphosphate aldolase, class II: fbaA (F6J84_05285).
5. Glycerone phosphate <=> D-Glyceraldehyde 3-phosphate. D-Glyceraldehyde 3-phosphate <=> Glycerone phosphate (R01015, EC 5.3.1.1). Catalysed by triosephosphate isomerase (TIM): F6J84_07245.
6. D-Glyceraldehyde 3-phosphate <=> 3-Phospho-D-glyceroyl phosphate. D-Glyceraldehyde 3-phosphate + Orthophosphate + NAD+ <=> 3-Phospho-D-glyceroyl phosphate + NADH + H+ (R01061, EC 1.2.1.12). Catalysed by glyceraldehyde 3-phosphate dehydrogenase (phosphorylating): gap (F6J84_07235).
7. 3-Phospho-D-glyceroyl phosphate <=> 3-Phospho-D-glycerate. ATP + 3-Phospho-D-glycerate <=> ADP + 3-Phospho-D-glyceroyl phosphate (R01512, EC 2.7.2.3). Catalysed by phosphoglycerate kinase: F6J84_07240.
8. 3-Phospho-D-glycerate <=> 2-Phospho-D-glycerate. 2-Phospho-D-glycerate <=> 3-Phospho-D-glycerate (R01518, EC 5.4.2.11). Catalysed by 2,3-bisphosphoglycerate-dependent phosphoglycerate mutase: F6J84_04030; 2,3-bisphosphoglycerate-dependent phosphoglycerate mutase: F6J84_09145.
9. 2-Phospho-D-glycerate <=> Phosphoenolpyruvate. 2-Phospho-D-glycerate <=> Phosphoenolpyruvate + H2O (R00658, EC 4.2.1.11). Catalysed by enolase 1/2/3: F6J84_05120.
10. Phosphoenolpyruvate <=> Pyruvate. ATP + Pyruvate <=> ADP + Phosphoenolpyruvate (R00200, EC 2.7.1.40). Catalysed by pyruvate kinase: pyk (F6J84_07740).

[Reaction sequence 6]
1. 5-Phospho-alpha-D-ribose 1-diphosphate <=> 1-(5-Phospho-D-ribosyl)-ATP. 1-(5-Phospho-D-ribosyl)-ATP + Diphosphate <=> ATP + 5-Phospho-alpha-D-ribose 1-diphosphate (R01071, EC 2.4.2.17). Catalysed by ATP phosphoribosyltransferase: F6J84_07795.
2. 1-(5-Phospho-D-ribosyl)-ATP <=> Phosphoribosyl-AMP. 1-(5-Phospho-D-ribosyl)-ATP + H2O <=> Phosphoribosyl-AMP + Diphosphate (R04035, EC 3.6.1.31). Catalysed by phosphoribosyl-ATP pyrophosphohydrolase: F6J84_07800.
3. Phosphoribosyl-AMP <=> 5-(5-Phospho-D-ribosylaminoformimino)-1-(5-phosphoribosyl)-imidazole-4-carboxamide. Phosphoribosyl-AMP + H2O <=> 5-(5-Phospho-D-ribosylaminoformimino)-1-(5-phosphoribosyl)-imidazole-4-carboxamide (R04037, EC 3.5.4.19). Catalysed by phosphoribosyl-AMP cyclohydrolase: hisI (F6J84_07785).
4. 5-(5-Phospho-D-ribosylaminoformimino)-1-(5-phosphoribosyl)-imidazole-4-carboxamide <=> N-(5'-Phospho-D-1'-ribulosylformimino)-5-amino-1-(5''-phospho-D-ribosyl)-4-imidazolecarboxamide (R04640, EC 5.3.1.16). Catalysed by phosphoribosyl isomerase A: priA (F6J84_10055).
5. N-(5'-Phospho-D-1'-ribulosylformimino)-5-amino-1-(5''-phospho-D-ribosyl)-4-imidazolecarboxamide <=> D-erythro-1-(Imidazol-4-yl)glycerol 3-phosphate. N-(5'-Phospho-D-1'-ribulosylformimino)-5-amino-1-(5''-phospho-D-ribosyl)-4-imidazolecarboxamide + L-Glutamine <=> D-erythro-1-(Imidazol-4-yl)glycerol 3-phosphate + 1-(5'-Phosphoribosyl)-5-amino-4-imidazolecarboxamide + L-Glutamate (R04558, EC 4.3.2.10). Catalysed by imidazole glycerol-phosphate synthase subunit HisF: hisF (F6J84_07790); imidazole glycerol-phosphate synthase subunit HisH: hisH (F6J84_10060).
6. D-erythro-1-(Imidazol-4-yl)glycerol 3-phosphate <=> 3-(Imidazol-4-yl)-2-oxopropyl phosphate. D-erythro-1-(Imidazol-4-yl)glycerol 3-phosphate <=> 3-(Imidazol-4-yl)-2-oxopropyl phosphate + H2O (R03457, EC 4.2.1.19). Catalysed by imidazoleglycerol-phosphate dehydratase: hisB (F6J84_10065).
7. 3-(Imidazol-4-yl)-2-oxopropyl phosphate <=> L-Histidinol phosphate. L-Histidinol phosphate + 2-Oxoglutarate <=> 3-(Imidazol-4-yl)-2-oxopropyl phosphate + L-Glutamate (R03243, EC 2.6.1.9). Catalysed by histidinol-phosphate aminotransferase: F6J84_10070, F6J84_15105.
8. L-Histidinol phosphate <=> L-Histidinol. L-Histidinol phosphate + H2O <=> L-Histidinol + Orthophosphate (R03013, EC 3.1.3.15). Catalysed by histidinol-phosphatase: F6J84_06225.
9. L-Histidinol <=> L-Histidinal. L-Histidinol + NAD+ <=> L-Histidinal + NADH + H+ (R03012, EC 1.1.1.23). Catalysed by histidinol dehydrogenase: hisD (F6J84_09370).
10. L-Histidinal <=> L-Histidine. L-Histidinal + H2O + NAD+ <=> L-Histidine + NADH + H+ (R01163, EC 1.1.1.23). Catalysed by histidinol dehydrogenase: hisD.

[Reaction sequence 7]
1. L-Aspartate <=> 4-Phospho-L-aspartate. ATP + L-Aspartate <=> ADP + 4-Phospho-L-aspartate (R00480, EC 2.7.2.4). Catalysed by aspartate kinase: F6J84_03725.
2. 4-Phospho-L-aspartate <=> L-Aspartate 4-semialdehyde. L-Aspartate 4-semialdehyde + Orthophosphate + NADP+ <=> 4-Phospho-L-aspartate + NADPH + H+ (R02291, EC 1.2.1.11). Catalysed by aspartate-semialdehyde dehydrogenase: F6J84_03730.
3. L-Aspartate 4-semialdehyde <=> (2S,4S)-4-Hydroxy-2,3,4,5-tetrahydrodipicolinate. L-Aspartate 4-semialdehyde + Pyruvate <=> (2S,4S)-4-Hydroxy-2,3,4,5-tetrahydrodipicolinate + H2O (R10147, EC 4.3.3.7). Catalysed by 4-hydroxy-tetrahydrodipicolinate synthase: dapA (F6J84_10180).
4. (2S,4S)-4-Hydroxy-2,3,4,5-tetrahydrodipicolinate <=> 2,3,4,5-Tetrahydrodipicolinate. 2,3,4,5-Tetrahydrodipicolinate + NAD+ + H2O <=> (2S,4S)-4-Hydroxy-2,3,4,5-tetrahydrodipicolinate + NADH + H+ (R04198, EC 1.17.1.8). Catalysed by 4-hydroxy-tetrahydrodipicolinate reductase: dapB (F6J84_10335). Alternatively: 2,3,4,5-Tetrahydrodipicolinate + NADP+ + H2O <=> (2S,4S)-4-Hydroxy-2,3,4,5-tetrahydrodipicolinate + NADPH + H+ (R04199, EC 1.17.1.8). Catalysed by 4-hydroxy-tetrahydrodipicolinate reductase: dapB.
5. 2,3,4,5-Tetrahydrodipicolinate <=> N-Succinyl-2-L-amino-6-oxoheptanedioate. Succinyl-CoA + 2,3,4,5-Tetrahydrodipicolinate + H2O <=> CoA + N-Succinyl-2-L-amino-6-oxoheptanedioate (R04365, EC 2.3.1.117). Catalysed by 2,3,4,5-tetrahydropyridine-2,6-dicarboxylate N-succinyltransferase: dapD (F6J84_05670).
6. N-Succinyl-2-L-amino-6-oxoheptanedioate <=> N-Succinyl-LL-2,6-diaminoheptanedioate. N-Succinyl-LL-2,6-diaminoheptanedioate + 2-Oxoglutarate <=> N-Succinyl-2-L-amino-6-oxoheptanedioate + L-Glutamate (R04475, EC 2.6.1.17). Catalysed by acetylornithine/N-succinyldiaminopimelate aminotransferase: F6J84_09975; N-succinyldiaminopimelate aminotransferase: F6J84_05845.
7. N-Succinyl-LL-2,6-diaminoheptanedioate <=> LL-2,6-Diaminoheptanedioate. N-Succinyl-LL-2,6-diaminoheptanedioate + H2O <=> Succinate + LL-2,6-Diaminoheptanedioate (R02734, EC 3.5.1.18). Catalysed by succinyl-diaminopimelate desuccinylase: F6J84_05675.
8. LL-2,6-Diaminoheptanedioate <=> meso-2,6-Diaminoheptanedioate (R02735, EC 5.1.1.7). Catalysed by diaminopimelate epimerase: F6J84_10110.
9. meso-2,6-Diaminoheptanedioate <=> L-Lysine. meso-2,6-Diaminoheptanedioate <=> L-Lysine + CO2 (R00451, EC 4.1.1.20). Catalysed by diaminopimelate decarboxylase: lysA (F6J84_10740).

[Reaction sequence 8]
1. GTP <=> 2,5-Diamino-6-(5-phospho-D-ribosylamino)pyrimidin-4(3H)-one. GTP + 4 H2O <=> Formate + 2,5-Diamino-6-(5-phospho-D-ribosylamino)pyrimidin-4(3H)-one + 2 Orthophosphate (R00425, EC 3.5.4.25). Catalysed by 3,4-dihydroxy 2-butanone 4-phosphate synthase / GTP cyclohydrolase II: ribA (F6J84_11695).
2. 2,5-Diamino-6-(5-phospho-D-ribosylamino)pyrimidin-4(3H)-one <=> 5-Amino-6-(5'-phosphoribosylamino)uracil. 2,5-Diamino-6-(5-phospho-D-ribosylamino)pyrimidin-4(3H)-one + H2O <=> 5-Amino-6-(5'-phosphoribosylamino)uracil + Ammonia (R03459, EC 3.5.4.26). Catalysed by diaminohydroxyphosphoribosylaminopyrimidine deaminase / 5-amino-6-(5-phosphoribosylamino)uracil reductase: ribD (F6J84_11685).
3. 5-Amino-6-(5'-phosphoribosylamino)uracil <=> 5-Amino-6-(5'-phospho-D-ribitylamino)uracil. 5-Amino-6-(5'-phospho-D-ribitylamino)uracil + NADP+ <=> 5-Amino-6-(5'-phosphoribosylamino)uracil + NADPH + H+ (R03458, EC 1.1.1.193). Catalysed by diaminohydroxyphosphoribosylaminopyrimidine deaminase / 5-amino-6-(5-phosphoribosylamino)uracil reductase: ribD.
4. 5-Amino-6-(5'-phospho-D-ribitylamino)uracil <=> 5-Amino-6-(1-D-ribitylamino)uracil. 5-Amino-6-(5'-phospho-D-ribitylamino)uracil + H2O <=> 5-Amino-6-(1-D-ribitylamino)uracil + Orthophosphate (R07280, EC 3.1.3.104). Catalysed by 5-amino-6-(5-phospho-D-ribitylamino)uracil phosphatase: F6J84_13040.
5. New starting compound: D-Ribulose 5-phosphate <=> L-3,4-Dihydroxybutan-2-one 4-phosphate. D-Ribulose 5-phosphate <=> L-3,4-Dihydroxybutan-2-one 4-phosphate + Formate (R07281, EC 4.1.99.12). Catalysed by 3,4-dihydroxy 2-butanone 4-phosphate synthase / GTP cyclohydrolase II: ribA.
6. 5-Amino-6-(1-D-ribitylamino)uracil + L-3,4-Dihydroxybutan-2-one 4-phosphate <=> 6,7-Dimethyl-8-(D-ribityl)lumazine. 5-Amino-6-(1-D-ribitylamino)uracil + L-3,4-Dihydroxybutan-2-one 4-phosphate <=> 6,7-Dimethyl-8-(D-ribityl)lumazine + 2 H2O + Orthophosphate (R04457, EC 2.5.1.78). Catalysed by 6,7-dimethyl-8-ribityllumazine synthase: F6J84_11700.
7. 6,7-Dimethyl-8-(D-ribityl)lumazine <=> Riboflavin. 2 6,7-Dimethyl-8-(D-ribityl)lumazine <=> Riboflavin + 5-Amino-6-(1-D-ribitylamino)uracil (R00066, EC 2.5.1.9). Catalysed by riboflavin synthase: F6J84_11690.
8. Riboflavin <=> FMN. ATP + Riboflavin <=> ADP + FMN (R00549, EC 2.7.1.26). Catalysed by riboflavin kinase / FMN adenylyltransferase: F6J84_10500.
9. FMN <=> FAD. ATP + FMN <=> Diphosphate + FAD (R00161, EC 2.7.7.2). Catalysed by riboflavin kinase / FMN adenylyltransferase: F6J84_10500.

[Reaction sequence 9]
1. Oxaloacetate <=> Phosphoenolpyruvate. GTP + Oxaloacetate <=> GDP + Phosphoenolpyruvate + CO2 (R00431, EC 4.1.1.32). Catalysed by phosphoenolpyruvate carboxykinase (GTP): F6J84_11720. Alternatively: ITP + Oxaloacetate <=> IDP + Phosphoenolpyruvate + CO2 (R00726, EC 4.1.1.32). Catalysed by phosphoenolpyruvate carboxykinase (GTP): F6J84_11720.
2. Phosphoenolpyruvate <=> 2-Phospho-D-glycerate. Reaction R00658 (F6J84_05120), as in step 9 of reaction sequence 5.
3. 2-Phospho-D-glycerate <=> 3-Phospho-D-glycerate. Reaction R01518 (F6J84_04030, F6J84_09145), as in step 8 of reaction sequence 5.
4. 3-Phospho-D-glycerate <=> 3-Phospho-D-glyceroyl phosphate. Reaction R01512 (F6J84_07240), as in step 7 of reaction sequence 5.
5. 3-Phospho-D-glyceroyl phosphate <=> D-Glyceraldehyde 3-phosphate. Reaction R01061 (gap), as in step 6 of reaction sequence 5.
6. D-Glyceraldehyde 3-phosphate <=> Glycerone phosphate. Reaction R01015 (F6J84_07245), as in step 5 of reaction sequence 5.
7. Glycerone phosphate + D-Glyceraldehyde 3-phosphate <=> D-Fructose 1,6-bisphosphate. Reaction R01068 (fbaA), as in step 4 of reaction sequence 5.
8. D-Fructose 1,6-bisphosphate <=> D-Fructose 6-phosphate. D-Fructose 1,6-bisphosphate + H2O <=> D-Fructose 6-phosphate + Orthophosphate (R00762, EC 3.1.3.11). Catalysed by fructose-1,6-bisphosphatase II: glpX (F6J84_05290).

[Reaction sequence 10]
1. ADP <=> dADP. dADP + Thioredoxin disulfide + H2O <=> Thioredoxin + ADP (R02017, EC 1.17.4.1). Catalysed by ribonucleoside-diphosphate reductase alpha chain: nrdE (F6J84_00700); ribonucleoside-diphosphate reductase beta chain: nrdF (F6J84_00705).
2. dADP <=> dATP. ATP + dADP <=> ADP + dATP (R01137, EC 2.7.4.6). Catalysed by nucleoside-diphosphate kinase: F6J84_08885.
3. New starting compound: GDP <=> dGDP. dGDP + Thioredoxin disulfide + H2O <=> GDP + Thioredoxin (R02019, EC 1.17.4.1). Catalysed by ribonucleoside-diphosphate reductase alpha chain: nrdE; ribonucleoside-diphosphate reductase beta chain: nrdF.
4. dGDP <=> dGTP. ATP + dGDP <=> ADP + dGTP (R01857, EC 2.7.4.6). Catalysed by nucleoside-diphosphate kinase: F6J84_08885.
5. New starting compound: CDP <=> dCDP. dCDP + Thioredoxin disulfide + H2O <=> Thioredoxin + CDP (R02024, EC 1.17.4.1). Catalysed by ribonucleoside-diphosphate reductase alpha chain: nrdE; ribonucleoside-diphosphate reductase beta chain: nrdF.
6. dCDP <=> dCTP. ATP + dCDP <=> ADP + dCTP (R02326, EC 2.7.4.6). Catalysed by nucleoside-diphosphate kinase: F6J84_08885.
7. New starting compound: UDP <=> dUDP. dUDP + Thioredoxin disulfide + H2O <=> Thioredoxin + UDP (R02018, EC 1.17.4.1). Catalysed by ribonucleoside-diphosphate reductase alpha chain: nrdE; ribonucleoside-diphosphate reductase beta chain: nrdF.
8. dUDP <=> dUTP. ATP + dUDP <=> ADP + dUTP (R02331, EC 2.7.4.6). Catalysed by nucleoside-diphosphate kinase: F6J84_08885.

[Reaction sequence 11 (genes listed for only part of it)]
1. trans-Cinnamate <=> cis-3-(3-Carboxyethenyl)-3,5-cyclohexadiene-1,2-diol. trans-Cinnamate + Oxygen + NADH + H+ <=> cis-3-(3-Carboxyethenyl)-3,5-cyclohexadiene-1,2-diol + NAD+ (R06783, EC 1.14.12.19). Catalysed by 3-phenylpropionate/trans-cinnamate dioxygenase ferredoxin reductase component: F6J84_09665; 3-phenylpropionate/trans-cinnamate dioxygenase ferredoxin component: F6J84_07315, F6J84_09670.
2. cis-3-(3-Carboxyethenyl)-3,5-cyclohexadiene-1,2-diol <=> trans-2,3-Dihydroxycinnamate. Reaction R06785. No gene is listed for this step.
3. From the substrate of step 1: trans-Cinnamate <=> trans-3-Hydroxycinnamate. Reaction R06781. No gene is listed for this step.
4. trans-3-Hydroxycinnamate <=> trans-2,3-Dihydroxycinnamate. trans-3-Hydroxycinnamate + Oxygen + NADH + H+ <=> trans-2,3-Dihydroxycinnamate + H2O + NAD+ (R06787, EC 1.14.13.127). Catalysed by 3-(3-hydroxy-phenyl)propionate hydroxylase: F6J84_03040, F6J84_14900.
5. trans-2,3-Dihydroxycinnamate <=> 2-Hydroxy-6-ketononatrienedioate. trans-2,3-Dihydroxycinnamate + Oxygen <=> 2-Hydroxy-6-ketononatrienedioate (R06788, EC 1.13.11.16). Catalysed by 2,3-dihydroxyphenylpropionate 1,2-dioxygenase: F6J84_03015, F6J84_14895.
6. 2-Hydroxy-6-ketononatrienedioate <=> 2-Hydroxy-2,4-pentadienoate. 2-Hydroxy-6-ketononatrienedioate + H2O <=> 2-Hydroxy-2,4-pentadienoate + Fumarate (R06789, EC 3.7.1.14). Catalysed by 2-hydroxy-6-oxonona-2,4-dienedioate hydrolase: F6J84_03020, F6J84_14950.
7. 2-Hydroxy-2,4-pentadienoate <=> 4-Hydroxy-2-oxopentanoate. 2-Hydroxy-2,4-pentadienoate + H2O <=> 4-Hydroxy-2-oxopentanoate (R02601, EC 4.2.1.80). Catalysed by 2-keto-4-pentenoate hydratase: F6J84_03025, F6J84_14955.
8. 4-Hydroxy-2-oxopentanoate <=> Acetaldehyde. Acetaldehyde + Pyruvate <=> 4-Hydroxy-2-oxopentanoate (R00750, EC 4.1.3.39). Catalysed by 4-hydroxy 2-oxovalerate aldolase: dmpG (F6J84_14975).
9. Acetaldehyde <=> Acetyl-CoA. Acetaldehyde + CoA + NAD+ <=> Acetyl-CoA + NADH + H+ (R00228, EC 1.2.1.10). Catalysed by acetaldehyde dehydrogenase: F6J84_14970.

[Reaction sequence 12]
1. D-Fructose 6-phosphate <=> D-Glucosamine 6-phosphate. L-Glutamine + D-Fructose 6-phosphate <=> L-Glutamate + D-Glucosamine 6-phosphate (R00768, EC 2.6.1.16). Catalysed by glutamine---fructose-6-phosphate transaminase (isomerizing): glmS (F6J84_12275).
2. D-Glucosamine 6-phosphate <=> alpha-D-Glucosamine 1-phosphate. alpha-D-Glucosamine 1-phosphate <=> D-Glucosamine 6-phosphate (R02060, EC 5.4.2.10). Catalysed by phosphoglucosamine mutase: F6J84_12400.
3. alpha-D-Glucosamine 1-phosphate <=> N-Acetyl-alpha-D-glucosamine 1-phosphate. Acetyl-CoA + alpha-D-Glucosamine 1-phosphate <=> CoA + N-Acetyl-alpha-D-glucosamine 1-phosphate (R05332, EC 2.3.1.157). Catalysed by bifunctional UDP-N-acetylglucosamine pyrophosphorylase / glucosamine-1-phosphate N-acetyltransferase: glmU (F6J84_05005).
4. N-Acetyl-alpha-D-glucosamine 1-phosphate <=> UDP-N-acetyl-alpha-D-glucosamine. UTP + N-Acetyl-alpha-D-glucosamine 1-phosphate <=> Diphosphate + UDP-N-acetyl-alpha-D-glucosamine (R00416, EC 2.7.7.23). Catalysed by bifunctional UDP-N-acetylglucosamine pyrophosphorylase / glucosamine-1-phosphate N-acetyltransferase: glmU.
5. UDP-N-acetyl-alpha-D-glucosamine <=> UDP-N-acetyl-3-(1-carboxyvinyl)-D-glucosamine. Phosphoenolpyruvate + UDP-N-acetyl-alpha-D-glucosamine <=> UDP-N-acetyl-3-(1-carboxyvinyl)-D-glucosamine + Orthophosphate (R00660, EC 2.5.1.7). Catalysed by UDP-N-acetylglucosamine 1-carboxyvinyltransferase: murA (F6J84_06650).
6. UDP-N-acetyl-3-(1-carboxyvinyl)-D-glucosamine <=> UDP-N-acetylmuramate. UDP-N-acetylmuramate + NAD+ <=> UDP-N-acetyl-3-(1-carboxyvinyl)-D-glucosamine + NADH + H+ (R03191, EC 1.3.1.98). Catalysed by UDP-N-acetylmuramate dehydrogenase: F6J84_03230. Alternatively: UDP-N-acetylmuramate + NADP+ <=> UDP-N-acetyl-3-(1-carboxyvinyl)-D-glucosamine + NADPH + H+ (R03192, EC 1.3.1.98). Catalysed by UDP-N-acetylmuramate dehydrogenase: F6J84_03230.

[Reaction sequence 13 (genes listed for only part of it)]
1. Oxaloacetate + Propanoyl-CoA <=> 2-Methylcitrate. 2-Methylcitrate + CoA <=> Propanoyl-CoA + Oxaloacetate + H2O (R00931, EC 2.3.3.5). Catalysed by 2-methylcitrate synthase: F6J84_13540.
2. 2-Methylcitrate <=> 2-Methyl-trans-aconitate. Reaction R11263. No gene is listed for this step.
3. 2-Methyl-trans-aconitate <=> (Z)-But-2-ene-1,2,3-tricarboxylate. Reaction R11264. No gene is listed for this step.
Alternative to steps 2-3: 2-Methylcitrate <=> (Z)-But-2-ene-1,2,3-tricarboxylate. 2-Methylcitrate <=> (Z)-But-2-ene-1,2,3-tricarboxylate + H2O (R04424, EC 4.2.1.79). Catalysed by 2-methylcitrate dehydratase: F6J84_13550.
4. (Z)-But-2-ene-1,2,3-tricarboxylate <=> (2S,3R)-3-Hydroxybutane-1,2,3-tricarboxylate. (2S,3R)-3-Hydroxybutane-1,2,3-tricarboxylate <=> (Z)-But-2-ene-1,2,3-tricarboxylate + H2O (R04425, EC 4.2.1.99). Catalysed by aconitate hydratase A / 2-methylisocitrate dehydratase: F6J84_08185.
5. (2S,3R)-3-Hydroxybutane-1,2,3-tricarboxylate <=> Succinate. (2S,3R)-3-Hydroxybutane-1,2,3-tricarboxylate <=> Pyruvate + Succinate (R00409, EC 4.1.3.30). Catalysed by isocitrate/methylisocitrate lyase: F6J84_03250; methylisocitrate lyase: prpB (F6J84_13545).
6. Succinate <=> Fumarate. Reaction R02164 (F6J84_11620, F6J84_11625, sdhC, F6J84_11615), as in step 8 of reaction sequence 2.
7. Fumarate <=> (S)-Malate. Reaction R01082 (F6J84_05245), as in step 9 of reaction sequence 2.
8. (S)-Malate <=> Oxaloacetate. Reaction R00361 (mqo), as in step 10 of reaction sequence 2.

[Reaction sequence 14]
1. L-Aspartate <=> 4-Phospho-L-aspartate. Reaction R00480 (F6J84_03725), as in step 1 of reaction sequence 7.
2. 4-Phospho-L-aspartate <=> L-Aspartate 4-semialdehyde. Reaction R02291 (F6J84_03730), as in step 2 of reaction sequence 7.
3. L-Aspartate 4-semialdehyde <=> L-Homoserine. L-Homoserine + NAD+ <=> L-Aspartate 4-semialdehyde + NADH + H+ (R01773, EC 1.1.1.3). Catalysed by homoserine dehydrogenase: F6J84_10735. Alternatively: L-Homoserine + NADP+ <=> L-Aspartate 4-semialdehyde + NADPH + H+ (R01775, EC 1.1.1.3). Catalysed by homoserine dehydrogenase: F6J84_10735.
4. L-Homoserine <=> O-Phospho-L-homoserine. ATP + L-Homoserine <=> ADP + O-Phospho-L-homoserine (R01771, EC 2.7.1.39). Catalysed by homoserine kinase: F6J84_10725.
5. O-Phospho-L-homoserine <=> L-Threonine. O-Phospho-L-homoserine + H2O <=> L-Threonine + Orthophosphate (R01466, EC 4.2.3.1). Catalysed by threonine synthase: F6J84_10730.

[Reaction sequence 15]
1. UDP <=> dUDP. Reaction R02018 (nrdE, nrdF), as in step 7 of reaction sequence 10.
2. dUDP <=> dUTP. Reaction R02331 (F6J84_08885), as in step 8 of reaction sequence 10.
3. dUTP <=> dUMP. dUTP + H2O <=> dUMP + Diphosphate (R02100, EC 3.6.1.23). Catalysed by dUTP diphosphatase: F6J84_08200.
4. dUMP <=> dTMP. dUMP + 5,10-Methylenetetrahydrofolate <=> Dihydrofolate + dTMP (R02101, EC 2.1.1.45). Catalysed by thymidylate synthase: F6J84_10305.
5. dTMP <=> dTDP. ATP + dTMP <=> ADP + dTDP (R02094, EC 2.7.4.9). Catalysed by dTMP kinase: F6J84_03825.
6. dTDP <=> dTTP. ATP + dTDP <=> ADP + dTTP (R02093, EC 2.7.4.6). Catalysed by nucleoside-diphosphate kinase: F6J84_08885.

This pathway is Metabolic pathways - Microbacterium caowuchunii.
KEGG pathway mcaw01100
Class: Pathway map
